Pathway: Valine, leucine and isoleucine degradation - Bordetella parapertussis Bpp5
KEGG pathway bpar00280
Organism: Bordetella parapertussis Bpp5 (Prokaryotes > Bacteria > Betaproteobacteria > Bordetella)
Genes are placed on KEGG's reference pathway by orthology. The organism may not use every step.
Class: Metabolism > Amino acid metabolism

## Leucine degradation, leucine => acetoacetate + acetyl-CoA (module M00036, partly present)
1. L-Leucine <=> 4-Methyl-2-oxopentanoate. L-Leucine + 2-Oxoglutarate <=> 4-Methyl-2-oxopentanoate + L-Glutamate (R01090, EC 2.6.1.42). Catalysed by branched-chain amino acid aminotransferase: ilvE (BN117_1114), BN117_3305.
2. 4-Methyl-2-oxopentanoate + Enzyme N6-(lipoyl)lysine => [Dihydrolipoyllysine-residue (2-methylpropanoyl)transferase] S-(3-methylbutanoyl)dihydrolipoyllysine. Reaction R07601 then R07602. No gene is listed for this step.
3. [Dihydrolipoyllysine-residue (2-methylpropanoyl)transferase] S-(3-methylbutanoyl)dihydrolipoyllysine => 3-Methylbutanoyl-CoA + Enzyme N6-(dihydrolipoyl)lysine. Reaction R04097. No gene is listed for this step.
4. Enzyme N6-(dihydrolipoyl)lysine => Enzyme N6-(lipoyl)lysine. Enzyme N6-(dihydrolipoyl)lysine + NAD+ <=> Enzyme N6-(lipoyl)lysine + NADH + H+ (R07618, EC 1.8.1.4). Catalysed by dihydrolipoyl dehydrogenase: lpdA (BN117_2396), BN117_2745, odhL (BN117_3179), lpdA (BN117_4295).
5. From the product of step 3: 3-Methylbutanoyl-CoA => 3-Methylcrotonyl-CoA. 3-Methylbutanoyl-CoA + FAD <=> 3-Methylcrotonyl-CoA + FADH2 (R04095, EC 1.3.8.4, 1.3.8.7). Catalysed by acyl-CoA dehydrogenase: BN117_0579, BN117_2866, BN117_3597, BN117_3858, BN117_4015, BN117_4302; isovaleryl-CoA dehydrogenase: ivd (BN117_4492).
6. 3-Methylcrotonyl-CoA => 3-Methylglutaconyl-CoA. ATP + 3-Methylcrotonyl-CoA + HCO3- <=> ADP + Orthophosphate + 3-Methylglutaconyl-CoA (R04138, EC 6.4.1.4). Catalysed by 3-methylcrotonyl-CoA carboxylase beta subunit: accB (BN117_4495).
7. 3-Methylglutaconyl-CoA <=> (S)-3-Hydroxy-3-methylglutaryl-CoA. (S)-3-Hydroxy-3-methylglutaryl-CoA <=> 3-Methylglutaconyl-CoA + H2O (R02085, EC 4.2.1.18). Catalysed by methylglutaconyl-CoA hydratase: BN117_2770.
8. (S)-3-Hydroxy-3-methylglutaryl-CoA => Acetoacetate. (S)-3-Hydroxy-3-methylglutaryl-CoA <=> Acetyl-CoA + Acetoacetate (R01360, EC 4.1.3.4). Catalysed by hydroxymethylglutaryl-CoA lyase: hmgcL (BN117_0238), BN117_0504, BN117_0592, hmgL (BN117_0672), hmgL (BN117_2859).

## Further reactions
- (S)-2-Methylbutanoyl-CoA => 2-Methylbut-2-enoyl-CoA. (S)-2-Methylbutanoyl-CoA + Acceptor <=> 2-Methylbut-2-enoyl-CoA + Reduced acceptor (R03172, EC 1.3.8.7). Catalysed by acyl-CoA dehydrogenase: BN117_0579, BN117_2866, BN117_3597, BN117_3858, BN117_4015, BN117_4302.
- 2-Methylbut-2-enoyl-CoA => (2S,3S)-3-Hydroxy-2-methylbutanoyl-CoA. (2S,3S)-3-Hydroxy-2-methylbutanoyl-CoA <=> 2-Methylbut-2-enoyl-CoA + H2O (R04204, EC 4.2.1.17). Catalysed by enoyl-CoA hydratase: BN117_4214.
- 2-Methylacetoacetyl-CoA => Propanoyl-CoA + Acetyl-CoA. Propanoyl-CoA + Acetyl-CoA <=> CoA + 2-Methylacetoacetyl-CoA (R00927, EC 2.3.1.16). Catalysed by acetyl-CoA acyltransferase: BN117_0623, BN117_1494, BN117_2550, BN117_4350.
- Acetyl-CoA <=> Acetoacetyl-CoA. 2 Acetyl-CoA <=> CoA + Acetoacetyl-CoA (R00238, EC 2.3.1.16, 2.3.1.9). Catalysed by acetyl-CoA C-acetyltransferase: BN117_0574, BN117_0623, BN117_1498, BN117_1586, BN117_2550, BN117_2875, BN117_3110, BN117_4350, BN117_4494; acetyl-CoA acyltransferase: BN117_0623, BN117_1494, BN117_2550, BN117_4350.
- 2-Methylpropanoyl-CoA => 2-Methylprop-2-enoyl-CoA. 2-Methylpropanoyl-CoA + Acceptor <=> 2-Methylprop-2-enoyl-CoA + Reduced acceptor (R02661, EC 1.3.8.7). Catalysed by acyl-CoA dehydrogenase: BN117_0579, BN117_2866, BN117_3597, BN117_3858, BN117_4015, BN117_4302.
- 2-Methylprop-2-enoyl-CoA => (S)-3-Hydroxyisobutyryl-CoA. 2-Methylprop-2-enoyl-CoA + H2O <=> (S)-3-Hydroxyisobutyryl-CoA (R04224, EC 4.2.1.17). Catalysed by enoyl-CoA hydratase: BN117_4214.
- (S)-3-Hydroxyisobutyrate <=> (S)-Methylmalonate semialdehyde. (S)-3-Hydroxyisobutyrate + NAD+ <=> (S)-Methylmalonate semialdehyde + NADH + H+ (R05066, EC 1.1.1.31). Catalysed by 3-hydroxyisobutyrate dehydrogenase: BN117_0359, mmsB (BN117_2465), BN117_2498, BN117_3815.
- (S)-Methylmalonate semialdehyde => Methylmalonate. (S)-Methylmalonate semialdehyde + NAD+ + H2O <=> Methylmalonate + NADH + H+ (R03869, EC 1.2.1.3). Catalysed by aldehyde dehydrogenase (NAD+): BN117_4512.
- Methylmalonate => (R)-Methylmalonyl-CoA. Methylmalonate + CoA + ATP <=> (R)-Methylmalonyl-CoA + AMP + Diphosphate (R03383, EC 6.2.1.-). Catalysed by malonyl-CoA/methylmalonyl-CoA synthetase: BN117_1591.
- 3-Methylcrotonyl-CoA <=> 3-Hydroxyisovaleryl-CoA. 3-Hydroxyisovaleryl-CoA <=> 3-Methylcrotonyl-CoA + H2O (R04137, EC 4.2.1.17). Catalysed by enoyl-CoA hydratase: BN117_4214.
- Acetoacetate <=> Acetoacetyl-CoA. Succinyl-CoA + Acetoacetate <=> Succinate + Acetoacetyl-CoA (R00410, EC 2.8.3.5). Catalysed by 3-oxoacid CoA-transferase subunit A: scoA (BN117_0356), BN117_3230; 3-oxoacid CoA-transferase subunit B: scoB (BN117_0355), BN117_3229.
- L-Valine <=> 3-Methyl-2-oxobutanoic acid. L-Valine + 2-Oxoglutarate <=> 3-Methyl-2-oxobutanoic acid + L-Glutamate (R01214, EC 2.6.1.42). Catalysed by branched-chain amino acid aminotransferase: ilvE, BN117_3305.
- 2-Methyl-3-oxopropanoate => Propanoyl-CoA. 2-Methyl-3-oxopropanoate + CoA + NAD+ <=> Propanoyl-CoA + CO2 + NADH + H+ (R00922, EC 1.2.1.27). Catalysed by malonate-semialdehyde dehydrogenase (acetylating) / methylmalonate-semialdehyde dehydrogenase: mmsA (BN117_0814), BN117_2671, BN117_3245.
- L-Isoleucine <=> (S)-3-Methyl-2-oxopentanoic acid. L-Isoleucine + 2-Oxoglutarate <=> (S)-3-Methyl-2-oxopentanoic acid + L-Glutamate (R02199, EC 2.6.1.42). Catalysed by branched-chain amino acid aminotransferase: ilvE, BN117_3305.
- L-3-Aminoisobutanoate <=> (S)-Methylmalonate semialdehyde. L-Alanine + (S)-Methylmalonate semialdehyde <=> Pyruvate + L-3-Aminoisobutanoate (R04187, EC 2.6.1.18). Catalysed by beta-alanine--pyruvate transaminase: BN117_0815.
- L-3-Aminoisobutanoate <=> (S)-Methylmalonate semialdehyde. L-3-Aminoisobutanoate + 2-Oxoglutarate <=> (S)-Methylmalonate semialdehyde + L-Glutamate (R04188, EC 2.6.1.22). Catalysed by 4-aminobutyrate aminotransferase / (S)-3-amino-2-methylpropionate transaminase / 5-aminovalerate transaminase: BN117_1757.

## Compounds on the reference map, across all species
Acetyl-CoA; Thiamin diphosphate; Succinyl-CoA; Propanoyl-CoA; L-Leucine; 3-Methyl-2-oxobutanoic acid; Acetoacetate; L-Valine; 4-Methyl-2-oxopentanoate; Acetoacetyl-CoA; 2-Methyl-3-oxopropanoate; (S)-3-Hydroxy-3-methylglutaryl-CoA; L-Isoleucine; 2-Methylpropanoyl-CoA; (S)-3-Methyl-2-oxopentanoic acid; (S)-Methylmalonyl-CoA; (R)-3-Amino-2-methylpropanoate; (R)-Methylmalonyl-CoA; Methylmalonate; 3-Methylbutanoyl-CoA; 3-Methylcrotonyl-CoA; 3-Methylglutaconyl-CoA; L-3-Aminoisobutanoate; 2-Methylacetoacetyl-CoA; 2-Methylbut-2-enoyl-CoA; 2-Methylprop-2-enoyl-CoA; (2S,3S)-3-Hydroxy-2-methylbutanoyl-CoA; Branched chain fatty acid; 3-Hydroxyisovaleryl-CoA; (S)-3-Hydroxyisobutyryl-CoA; (S)-3-Hydroxyisobutyrate; (S)-Methylmalonate semialdehyde; Enzyme N6-(lipoyl)lysine; Enzyme N6-(dihydrolipoyl)lysine; 3-Methyl-1-hydroxybutyl-ThPP; [Dihydrolipoyllysine-residue (2-methylpropanoyl)transferase] S-(3-methylbutanoyl)dihydrolipoyllysine; 2-Methyl-1-hydroxypropyl-ThPP; [Dihydrolipoyllysine-residue (2-methylpropanoyl)transferase] S-(2-methylpropanoyl)dihydrolipoyllysine; 2-Methyl-1-hydroxybutyl-ThPP; [Dihydrolipoyllysine-residue (2-methylpropanoyl)transferase] S-(2-methylbutanoyl)dihydrolipoyllysine; (S)-2-Methylbutanoyl-CoA; 3-Hydroxyisovalerate

## Related pathways
- Citrate cycle (TCA cycle); Pyrimidine metabolism; Valine, leucine and isoleucine biosynthesis; Propanoate metabolism; Terpenoid backbone biosynthesis
